Lactobacillus helveticus strain AJT (Tjmoutinho/Lactobacillus): Reactions with no subsystem (part 1 of 2)
Organism: Lactobacillus helveticus
270 reactions and 194 genes.

1. N-Acyl-L-aspartate amidohydrolase, EC 3.5.1.15
   H2O + N-Acyl-L-aspartate <-> L-Aspartate + Carboxylic acid  (cytosol)
   Genes: 1587__SBML_DOT5SBML_DOT__peg_._1039

2. aminopeptidase, EC 3.4.13.18
   H2O + gly-asp-L <-> Glycine + L-Aspartate  (cytosol)
   Genes: 1587__SBML_DOT5SBML_DOT__peg_._1342 or 1587__SBML_DOT5SBML_DOT__peg_._458

3. Gly-Phe aminopeptidase, EC 3.4.11.2
   H2O + Gly-Phe <-> Glycine + L-Phenylalanine  (cytosol)
   Genes: 1587__SBML_DOT5SBML_DOT__peg_._1342 or 1587__SBML_DOT5SBML_DOT__peg_._458

4. aminopeptidase, EC 3.4.13.18
   H2O + L-alanylglycine <-> Glycine + L-Alanine  (cytosol)
   Genes: 1587__SBML_DOT5SBML_DOT__peg_._1342 or 1587__SBML_DOT5SBML_DOT__peg_._458

5. Gly-Try aminopeptidase, EC 3.4.11.2
   H2O + Gly-Tyr <-> Glycine + L-Tyrosine  (cytosol)
   Genes: 1587__SBML_DOT5SBML_DOT__peg_._1342 or 1587__SBML_DOT5SBML_DOT__peg_._458

6. aminopeptidase, EC 3.4.13.18
   H2O + Gly-Gln <-> Glycine + L-Glutamine  (cytosol)
   Genes: 1587__SBML_DOT5SBML_DOT__peg_._1342 or 1587__SBML_DOT5SBML_DOT__peg_._458

7. Gly-Cys aminopeptidase, EC 3.4.11.2
   H2O + Gly-Cys <-> Glycine + L-Cysteine  (cytosol)
   Genes: 1587__SBML_DOT5SBML_DOT__peg_._1342 or 1587__SBML_DOT5SBML_DOT__peg_._458

8. methionyl aminopeptidase
   H2O + gly-glu-L <-> L-Glutamate + Glycine  (cytosol)
   Genes: 1587__SBML_DOT5SBML_DOT__peg_._1342 or 1587__SBML_DOT5SBML_DOT__peg_._458

9. 10-Formyltetrahydrofolate:L-glutamate ligase (ADP-forming), EC 6.3.2.12, 6.3.2.17
   ATP + L-Glutamate + 10-Formyltetrahydrofolate -> ADP + Phosphate + H+ + 10-Formyl-THF-L-glutamate  (cytosol)
   Genes: (1587__SBML_DOT5SBML_DOT__peg_._1123 or 1587__SBML_DOT5SBML_DOT__peg_._698) and (1587__SBML_DOT5SBML_DOT__peg_._1123 or 1587__SBML_DOT5SBML_DOT__peg_._698)

10. methionyl aminopeptidase
   H2O + ala-L-glu-L <-> L-Glutamate + L-Alanine  (cytosol)
   Genes: 1587__SBML_DOT5SBML_DOT__peg_._1342 or 1587__SBML_DOT5SBML_DOT__peg_._458

11. 4-Hydroxy-L-glutamate:2-oxoglutarate aminotransferase, EC 2.6.1.23
   2-Oxoglutarate + 4-Hydroxy-L-glutamate <-> L-Glutamate + 4-Hydroxy-2-oxoglutarate  (cytosol)
   Genes: 1587__SBML_DOT5SBML_DOT__peg_._1188

12. ATP:L-glutamate 1-phosphotransferase, EC 2.7.2.13
   ATP + L-Glutamate + H+ <-> ADP + L-Glutamyl 1-phosphate  (cytosol)
   Genes: 1587__SBML_DOT5SBML_DOT__peg_._1243

13. GramPositiveBiomass auto biomass
   41.2914 ATP + 0.00793966 NAD + 0.00793966 NADP + 0.00793966 CoA + 0.00793966 FAD + 0.00793966 Pyridoxal phosphate + 0.00793966 S-Adenosyl-L-methionine + 0.261005 L-Glutamate + 0.00793966 Heme + 0.00793966 Mn2+ + 0.409331 Glycine + 0.00793966 Zn2+ + 0.267561 L-Alanine + 0.0424026 GTP + 0.323695 L-Lysine + 0.148326 L-Aspartate + 0.00793966 GSH + 0.00793966 Sulfate + 0.193398 L-Arginine + 0.0261242 CTP + 0.261005 L-Glutamine + 0.216753 L-Serine + 0.00793966 TPP + 0.00793966 Cu2+ + 0.113498 L-Methionine + 0.0282247 UTP + 0.00793966 Ca2+ + 0.0544956 L-Tryptophan + 0.176189 L-Phenylalanine + 41.257 H+ + 0.11104 L-Tyrosine + 0.056954 L-Cysteine + 0.00793966 Tetrahydrofolate + 0.00793966 Cl- + 0.34746 L-Leucine + 0.0170051 dATP + 0.00793966 Putrescine + 0.0819482 L-Histidine + 0.161028 L-Proline + 0.148326 L-Asparagine + 0.00793966 Co2+ + 0.307716 L-Valine + 0.186842 L-Threonine + 0.00793966 Calomide + 0.00793966 10-Formyltetrahydrofolate + 0.00793966 K+ + 0.00793966 Riboflavin + 0.00987195 dGTP + 0.00793966 Mg + 0.00793966 Spermidine + 0.270429 L-Isoleucine + 0.00793966 5-Methyltetrahydrofolate + 0.00987195 dCTP + 0.0170051 TTP + 0.00793966 Siroheme + 0.00180606 Bactoprenyl diphosphate + 0.00793966 Fe2+ + 0.00793966 fe3 + 0.00180606 tcam + 0.00793966 ACP + 0.00793966 2-Demethylmenaquinone 8 + 0.00793966 Menaquinone 8 + 0.00858713 phosphatidylethanolamine dioctadecanoyl + 0.00858713 Phosphatidylglycerol dioctadecanoyl + 0.00793966 Ubiquinone-8 + 0.00180606 Peptidoglycan polymer (n subunits) + 0.00180606 glycerol teichoic acid (n=45), linked, unsubstituted + 0.00180606 glycerol teichoic acid (n=45), linked, D-ala substituted + 0.00180606 glycerol teichoic acid (n=45), linked, glucose substituted + 0.00858713 Diisoheptadecanoylphosphatidylethanolamine + 0.00858713 Dianteisoheptadecanoylphosphatidylethanolamine + 0.00858713 Diisoheptadecanoylphosphatidylglycerol + 0.00858713 Dianteisoheptadecanoylphosphatidylglycerol + 0.00180606 Stearoyllipoteichoic acid (n=24), linked, unsubstituted + 0.00180606 Isoheptadecanoyllipoteichoic acid (n=24), linked, unsubstituted + 0.00180606 Anteisoheptadecanoyllipoteichoic acid (n=24), linked, unsubstituted + 0.00180606 Stearoyllipoteichoic acid (n=24), linked, glucose substituted + 0.00180606 Isoheptadecanoyllipoteichoic acid (n=24), linked, glucose substituted + 0.00180606 Anteisoheptadecanoyllipoteichoic acid (n=24), linked, glucose substituted + 0.00180606 Stearoyllipoteichoic acid (n=24), linked, N-acetyl-D-glucosamine + 0.00180606 Isoheptadecanoyllipoteichoic acid (n=24), linked, N-acetyl-D-glucosamine + 0.00180606 Anteisoheptadecanoyllipoteichoic acid (n=24), linked, N-acetyl-D-glucosamine + 0.00180606 Stearoyllipoteichoic acid (n=24), linked, D-alanine substituted + 0.00180606 Isoheptadecanoyllipoteichoic acid (n=24), linked, D-alanine substituted + 0.00180606 Anteisoheptadecanoyllipoteichoic acid (n=24), linked, D-alanine substituted + 0.00858713 Stearoylcardiolipin (B. subtilis) + 0.00858713 Isoheptadecanoylcardiolipin (B. subtilis) + 0.00858713 Anteisoheptadecanoylcardiolipin (B. subtilis) + Protein biosynthesis + DNA replication + RNA transcription -> 45.354 H2O + 41.257 ADP + 41.2491 Phosphate + 0.1849 PPi + 0.00793966 Dimethylbenzimidazole + 0.00793966 Cobinamide + Biomass + 0.00793966 apo-ACP + 0.00722423 Peptidoglycan polymer (n-1 subunits)  (cytosol)

14. Peptidoglycan subunit synthesis
   Undecaprenyl-diphospho-N-acetylmuramoyl--N-acetylglucosamine-L-ala-D-glu-meso-2-6-diaminopimeloyl-D-ala-D-ala + Peptidoglycan polymer (n-1 subunits) <-> Bactoprenyl diphosphate + Peptidoglycan polymer (n subunits)  (cytosol)
   Genes: 1587__SBML_DOT5SBML_DOT__peg_._188 or 1587__SBML_DOT5SBML_DOT__peg_._625

15. Teichoic acid (unsubstituted) export, EC 3.6.3.40
   Prenol-45n teichoic acid + Peptidoglycan polymer (n-1 subunits) -> H+ + Undecaprenylphosphate + glycerol teichoic acid (n=45), linked, unsubstituted  (cytosol)

16. Teichoic acid (D-alanine substituted) export, EC 3.6.3.40
   Prenol-45n teichoic acid-alanine substituted + Peptidoglycan polymer (n-1 subunits) -> H+ + Undecaprenylphosphate + glycerol teichoic acid (n=45), linked, D-ala substituted  (cytosol)

17. Teichoic acid (glucose substituted) export, EC 3.6.3.40
   Prenol-45n teichoic acid-glucose substituted + Peptidoglycan polymer (n-1 subunits) -> H+ + Undecaprenylphosphate + glycerol teichoic acid (n=45), linked, glucose substituted  (cytosol)

18. methionyl aminopeptidase
   H2O + ala-L-Thr-L <-> L-Alanine + L-Threonine  (cytosol)
   Genes: 1587__SBML_DOT5SBML_DOT__peg_._1342 or 1587__SBML_DOT5SBML_DOT__peg_._458

19. aminopeptidase, EC 3.4.13.18
   H2O + Ala-Gln <-> L-Alanine + L-Glutamine  (cytosol)
   Genes: 1587__SBML_DOT5SBML_DOT__peg_._1342 or 1587__SBML_DOT5SBML_DOT__peg_._458

20. aminopeptidase, EC 3.4.13.18
   H2O + ala-L-asp-L <-> L-Alanine + L-Aspartate  (cytosol)
   Genes: 1587__SBML_DOT5SBML_DOT__peg_._1342 or 1587__SBML_DOT5SBML_DOT__peg_._458

21. aminopeptidase, EC 3.4.13.18
   H2O + Ala-His <-> L-Alanine + L-Histidine  (cytosol)
   Genes: 1587__SBML_DOT5SBML_DOT__peg_._1342 or 1587__SBML_DOT5SBML_DOT__peg_._458

22. methionyl aminopeptidase
   H2O + H+ + met-L-ala-L <-> L-Alanine + L-Methionine  (cytosol)
   Genes: 1587__SBML_DOT5SBML_DOT__peg_._1342 or 1587__SBML_DOT5SBML_DOT__peg_._458

23. aminopeptidase, EC 3.4.13.18
   H2O + Gly-Met <-> Glycine + L-Methionine  (cytosol)
   Genes: 1587__SBML_DOT5SBML_DOT__peg_._1342 or 1587__SBML_DOT5SBML_DOT__peg_._458

24. Gly-Leu aminopeptidase, EC 3.4.11.2
   H2O + Gly-Leu <-> Glycine + L-Leucine  (cytosol)
   Genes: 1587__SBML_DOT5SBML_DOT__peg_._1342 or 1587__SBML_DOT5SBML_DOT__peg_._458

25. Glycodeoxycholate amidohydrolase, EC 3.5.1.24
   H2O + Glycodeoxycholate <-> Glycine + Deoxycholate  (cytosol)
   Genes: 1587__SBML_DOT5SBML_DOT__peg_._1453

26. methionyl aminopeptidase
   H2O + gly-asn-L <-> Glycine + L-Asparagine  (cytosol)
   Genes: 1587__SBML_DOT5SBML_DOT__peg_._1342 or 1587__SBML_DOT5SBML_DOT__peg_._458

27. Taurodeoxycholate amidohydrolase, EC 3.5.1.24
   H2O + Taurodeoxycholate <-> Taurine + Deoxycholate  (cytosol)
   Genes: 1587__SBML_DOT5SBML_DOT__peg_._1453

28. thiazole phosphate synthesis
   ATP + L-Tyrosine + L-Cysteine + 1-deoxy-D-xylulose5-phosphate -> H2O + CO2 + PPi + AMP + L-Alanine + 2 H+ + 4-Methyl-5--2-phosphoethyl-thiazole + 4-Hydroxy-benzylalcohol  (cytosol)
   Genes: 1587__SBML_DOT5SBML_DOT__peg_._1095

29. O-Acylcarnitine acylhydrolase, EC 3.1.1.28
   H2O + O-Acylcarnitine <-> Carboxylic acid + H+ + Carnitine  (cytosol)
   Genes: 1587__SBML_DOT5SBML_DOT__peg_._1298

30. rxn07056, EC 3.5.1.1, 3.5.1.12, 3.5.1.19
   H2O + Amide <-> NH3 + Carboxylic acid  (cytosol)
   Genes: 1587__SBML_DOT5SBML_DOT__peg_._1017 or 1587__SBML_DOT5SBML_DOT__peg_._1018

31. isohexadecanoyl-lipoteichoic acid synthesis (n=24), linked, unsubstituted, EC 2.7.8.12
   24 CDPglycerol + Diglucosyl-1,2 diisohexadecanoylglycerol <-> 24 CMP + 24 H+ + Isohexadecanoyllipoteichoic acid (n=24), linked, unsubstituted  (cytosol)
   Genes: 1587__SBML_DOT5SBML_DOT__peg_._1457

32. isohexadecanoyl-lipoteichoic acid synthesis (n=24), unlinked, D-alanine substituted
   24 ATP + 24 D-Alanine + Isohexadecanoyllipoteichoic acid (n=24), linked, unsubstituted -> 24 PPi + 24 AMP + 48 H+ + Isohexadecanoyllipoteichoic acid (n=24), linked, D-alanine substituted  (cytosol)
   Genes: 1587__SBML_DOT5SBML_DOT__peg_._2039

33. isohexadecanoyl-lipoteichoic acid synthesis (n=24), linked, glucose substituted, EC 2.4.1.52
   24 UDP-glucose + Isohexadecanoyllipoteichoic acid (n=24), linked, unsubstituted <-> 24 UDP + Isohexadecanoyllipoteichoic acid (n=24), linked, glucose substituted  (cytosol)
   Genes: 1587__SBML_DOT5SBML_DOT__peg_._1465

34. (S,S)-Butane-2,3-diol:NAD+ oxidoreductase
   NAD + (S,S)-2,3-Butanediol <-> NADH + H+ + (S)-Acetoin  (cytosol)
   Genes: 1587__SBML_DOT5SBML_DOT__peg_._2238

35. [Acyl-carrier-protein] acetyltransferase
   CoA + Myristoyl-ACP <-> Myristoyl-CoA + ACP  (cytosol)
   Genes: 1587__SBML_DOT5SBML_DOT__peg_._2209

36. stearyl-ACP:[acyl-carrier-protein] transferase, EC 2.3.1.3
   CoA + H+ + Octodecanoyl-ACP <-> strcoa + ACP  (cytosol)
   Genes: 1587__SBML_DOT5SBML_DOT__peg_._2209

37. 13-methyl-tetra-decanoyl-ACP:[acyl-carrier-protein] transferase, EC 2.3.1.0
   CoA + 2 H+ + 13-methyl-tetra-decanoyl-ACP <-> fa3coa + ACP  (cytosol)
   Genes: 1587__SBML_DOT5SBML_DOT__peg_._2209

38. 2-methylbutanoyl-CoA:[acyl-carrier-protein] transferase, EC 2.3.1.0
   2-Methylbutyryl-CoA + ACP <-> CoA + H+ + 2-methylbutyryl-ACP  (cytosol)
   Genes: 1587__SBML_DOT5SBML_DOT__peg_._2209

39. 4-methyl-3-oxo-hexanoyl-ACP:malonyl-[acyl-carrier-protein] C-acyltransferase (decarboxylating), EC 2.3.1.0
   Malonyl-acyl-carrierprotein- + 2-methylbutyryl-ACP -> CO2 + ACP + 4-methyl-3-oxo-hexanoyl-ACP  (cytosol)
   Genes: (1587__SBML_DOT5SBML_DOT__peg_._1605 or 1587__SBML_DOT5SBML_DOT__peg_._2211) and 1587__SBML_DOT5SBML_DOT__peg_._2207

40. 2-methylpropionyl-CoA:[acyl-carrier-protein] transferase, EC 2.3.1.0
   Isobutyryl-CoA + ACP <-> CoA + H+ + isobutyryl-ACP  (cytosol)
   Genes: 1587__SBML_DOT5SBML_DOT__peg_._2209

41. 2-methylpropionyl-ACP:malonyl-[acyl-carrier-protein] C-acyltransferase (decarboxylating), EC 2.3.1.0
   Malonyl-acyl-carrierprotein- + isobutyryl-ACP -> CO2 + ACP + 4-methyl-3-oxo-pentanoyl-ACP  (cytosol)
   Genes: (1587__SBML_DOT5SBML_DOT__peg_._1605 or 1587__SBML_DOT5SBML_DOT__peg_._2211) and 1587__SBML_DOT5SBML_DOT__peg_._2207

42. 14-methyl-hexa-decanoyl-ACP:[acyl-carrier-protein] transferase, EC 2.3.1.0
   CoA + 2 H+ + 14-methyl-hexa-decanoyl-ACP <-> fa12coa + ACP  (cytosol)
   Genes: 1587__SBML_DOT5SBML_DOT__peg_._2209

43. anteisoheptadecanoyl-1-acylglycerol-3-phosphate O-acyltransferase, EC 2.3.1.51
   fa12coa + 1-anteisoheptadecanoyl-sn-glycerol 3-phosphate -> CoA + H+ + 1,2-dianteisoheptadecanoyl-sn-glycerol 3-phosphate  (cytosol)

44. anteisoheptadecanoyl-phosphatidate cytidylyltransferase, EC 2.7.7.41
   CTP + 1,2-dianteisoheptadecanoyl-sn-glycerol 3-phosphate <-> PPi + H+ + CDP-1,2-dianteisoheptadecanoylglycerol  (cytosol)
   Genes: 1587__SBML_DOT5SBML_DOT__peg_._526

45. anteisoheptadecanoyl-CDPdiacylglycerol:sn-glycerol-3-phosphate 3-phosphatidyltransferase, EC 2.7.8.5
   Glycerol-3-phosphate + CDP-1,2-dianteisoheptadecanoylglycerol <-> CMP + Dianteisoheptadecanoylphosphatidylglycerophosphate  (cytosol)
   Genes: 1587__SBML_DOT5SBML_DOT__peg_._1286

46. anteisoheptadecanoyl-Phosphatidylglycerophosphate phosphohydrolase, EC 3.1.3.27
   H2O + Dianteisoheptadecanoylphosphatidylglycerophosphate -> Phosphate + H+ + Dianteisoheptadecanoylphosphatidylglycerol  (cytosol)

47. anteisoheptadecanoyl-cardiolipin synthase
   2 Dianteisoheptadecanoylphosphatidylglycerol -> Glycerol + Anteisoheptadecanoylcardiolipin (B. subtilis)  (cytosol)

48. Glycerophosphodiester phosphodiesterase (Glycerophosphoglycerol), EC 3.1.4.46
   H2O + Glycerophosphoglycerol <-> H+ + Glycerol-3-phosphate + Glycerol  (cytosol)
   Genes: 1587__SBML_DOT5SBML_DOT__peg_._1477 or 1587__SBML_DOT5SBML_DOT__peg_._1590 or 1587__SBML_DOT5SBML_DOT__peg_._1939

49. isopentadecanoyl-CDPdiacylglycerol:sn-glycerol-3-phosphate 3-phosphatidyltransferase, EC 2.7.8.5
   Glycerol-3-phosphate + CDP-1,2-diisopentadecanoylglycerol <-> CMP + Diisopentadecanoylphosphatidylglycerophosphate  (cytosol)
   Genes: 1587__SBML_DOT5SBML_DOT__peg_._1286

50. anteisopentadecanoyl-CDPdiacylglycerol:sn-glycerol-3-phosphate 3-phosphatidyltransferase, EC 2.7.8.5
   Glycerol-3-phosphate + CDP-1,2-dianteisopentadecanoylglycerol <-> CMP + Dianteisopentadecanoylphosphatidylglycerophosphate  (cytosol)
   Genes: 1587__SBML_DOT5SBML_DOT__peg_._1286

51. Phosphatidylglycerol synthase (n-C16:0), EC 2.7.8.5
   Glycerol-3-phosphate + CDP-1,2-dihexadecanoylglycerol <-> CMP + Phosphatidylglycerophosphate dihexadecanoyl  (cytosol)
   Genes: 1587__SBML_DOT5SBML_DOT__peg_._1286

52. Phosphatidylglycerol synthase (n-C18:1), EC 2.7.8.5
   Glycerol-3-phosphate + CDP-1,2-dioctadec-11-enoylglycerol <-> CMP + Phosphatidylglycerophosphate dioctadec-11-enoyl  (cytosol)
   Genes: 1587__SBML_DOT5SBML_DOT__peg_._1286

53. isohexadecanoyl-CDPdiacylglycerol:sn-glycerol-3-phosphate 3-phosphatidyltransferase, EC 2.7.8.5
   Glycerol-3-phosphate + CDP-1,2-diisohexadecanoylglycerol <-> CMP + Diisohexadecanoylphosphatidylglycerophosphate  (cytosol)
   Genes: 1587__SBML_DOT5SBML_DOT__peg_._1286

54. Phosphatidylglycerol synthase (n-C18:0), EC 2.7.8.5
   Glycerol-3-phosphate + CDP-1,2-dioctadecanoylglycerol <-> CMP + Phosphatidylglycerophosphate dioctadecanoyl  (cytosol)
   Genes: 1587__SBML_DOT5SBML_DOT__peg_._1286

55. Phosphatidylglycerol synthase (n-C14:1), EC 2.7.8.5
   Glycerol-3-phosphate + CDP-1,2-ditetradec-7-enoylglycerol <-> CMP + Phosphatidylglycerophosphate ditetradec-7-enoyl  (cytosol)
   Genes: 1587__SBML_DOT5SBML_DOT__peg_._1286

56. Phosphatidylglycerol synthase (n-C14:0), EC 2.7.8.5
   Glycerol-3-phosphate + CDP-1,2-ditetradecanoylglycerol <-> CMP + Phosphatidylglycerophosphate ditetradecanoyl  (cytosol)
   Genes: 1587__SBML_DOT5SBML_DOT__peg_._1286

57. isoheptadecanoyl-CDPdiacylglycerol:sn-glycerol-3-phosphate 3-phosphatidyltransferase, EC 2.7.8.5
   Glycerol-3-phosphate + CDP-1,2-diisoheptadecanoylglycerol <-> CMP + Diisoheptadecanoylphosphatidylglycerophosphate  (cytosol)
   Genes: 1587__SBML_DOT5SBML_DOT__peg_._1286

58. isoheptadecanoyl-Phosphatidylglycerophosphate phosphohydrolase, EC 3.1.3.27
   H2O + Diisoheptadecanoylphosphatidylglycerophosphate -> Phosphate + H+ + Diisoheptadecanoylphosphatidylglycerol  (cytosol)

59. isoheptadecanoyl-cardiolipin synthase
   2 Diisoheptadecanoylphosphatidylglycerol -> Glycerol + Isoheptadecanoylcardiolipin (B. subtilis)  (cytosol)

60. isotetradecanoyl-CDPdiacylglycerol:sn-glycerol-3-phosphate 3-phosphatidyltransferase, EC 2.7.8.5
   Glycerol-3-phosphate + CDP-1,2-diisotetradecanoylglycerol <-> CMP + Diisotetradecanoylphosphatidylglycerophosphate  (cytosol)
   Genes: 1587__SBML_DOT5SBML_DOT__peg_._1286

61. Phosphatidylglycerol synthase (n-C12:0), EC 2.7.8.5
   Glycerol-3-phosphate + CDP-1,2-didodecanoylglycerol <-> CMP + Phosphatidylglycerophosphate didodecanoyl  (cytosol)
   Genes: 1587__SBML_DOT5SBML_DOT__peg_._1286

62. Phosphatidylglycerol synthase (n-C16:1), EC 2.7.8.5
   Glycerol-3-phosphate + CDP-1,2-dihexadec-9-enoylglycerol <-> CMP + Phosphatidylglycerophosphate dihexadec-9-enoyl  (cytosol)
   Genes: 1587__SBML_DOT5SBML_DOT__peg_._1286

63. isoheptadecanoyl-glycerol-3-phosphate O-acyltransferase, EC 2.3.1.15
   Glycerol-3-phosphate + fa11coa -> CoA + 1-isoheptadecanoyl-sn-glycerol 3-phosphate  (cytosol)

64. isoheptadecanoyl-1-acylglycerol-3-phosphate O-acyltransferase, EC 2.3.1.51
   fa11coa + 1-isoheptadecanoyl-sn-glycerol 3-phosphate -> CoA + H+ + 1,2-diisoheptadecanoyl-sn-glycerol 3-phosphate  (cytosol)

65. isoheptadecanoyl-phosphatidate cytidylyltransferase, EC 2.7.7.41
   CTP + 1,2-diisoheptadecanoyl-sn-glycerol 3-phosphate <-> PPi + H+ + CDP-1,2-diisoheptadecanoylglycerol  (cytosol)
   Genes: 1587__SBML_DOT5SBML_DOT__peg_._526

66. isoheptadecanoyl-CDPdiacylglycerol-serine O-phosphatidyltransferase, EC 2.7.8.8
   L-Serine + CDP-1,2-diisoheptadecanoylglycerol -> CMP + 2 H+ + Diisoheptadecanoylphosphatidylserine  (cytosol)

67. isoheptadecanoyl-phosphatidylserine decarboxylase, EC 4.1.1.65
   2 H+ + Diisoheptadecanoylphosphatidylserine -> CO2 + Diisoheptadecanoylphosphatidylethanolamine  (cytosol)

68. isoheptadecanoyl-phosphatidic acid phosphatase, EC 3.1.3.4
   H2O + 1,2-diisoheptadecanoyl-sn-glycerol 3-phosphate -> Phosphate + H+ + 1,2-Diisoheptadecanoyl-sn-glycerol  (cytosol)

69. isoheptadecanoyl-UDP-glucosyltransferase (monoglucosyl)
   UDP-glucose + 1,2-Diisoheptadecanoyl-sn-glycerol -> UDP + Monoglucosyl-1,2 diisoheptadecanoylglycerol  (cytosol)

70. isoheptadecanoyl-UDP-glucosyltransferase (diglucosyl)
   UDP-glucose + Monoglucosyl-1,2 diisoheptadecanoylglycerol -> UDP + Diglucosyl-1,2 diisoheptadecanoylglycerol  (cytosol)

71. isoheptadecanoyl-lipoteichoic acid synthesis (n=24), linked, unsubstituted, EC 2.7.8.12
   24 CDPglycerol + Diglucosyl-1,2 diisoheptadecanoylglycerol <-> 24 CMP + 24 H+ + Isoheptadecanoyllipoteichoic acid (n=24), linked, unsubstituted  (cytosol)
   Genes: 1587__SBML_DOT5SBML_DOT__peg_._1457

72. isoheptadecanoyl-lipoteichoic acid synthesis (n=24), linked, glucose substituted, EC 2.4.1.52
   24 UDP-glucose + Isoheptadecanoyllipoteichoic acid (n=24), linked, unsubstituted <-> 24 UDP + Isoheptadecanoyllipoteichoic acid (n=24), linked, glucose substituted  (cytosol)
   Genes: 1587__SBML_DOT5SBML_DOT__peg_._1465

73. isoheptadecanoyl-lipoteichoic acid synthesis (n=24), unlinked, D-alanine substituted
   24 ATP + 24 D-Alanine + Isoheptadecanoyllipoteichoic acid (n=24), linked, unsubstituted -> 24 PPi + 24 AMP + 48 H+ + Isoheptadecanoyllipoteichoic acid (n=24), linked, D-alanine substituted  (cytosol)
   Genes: 1587__SBML_DOT5SBML_DOT__peg_._2039

74. isoheptadecanoyl-lipoteichoic acid synthesis (n=24), linked, N-acetylglucosamine substituted, EC 2.7.8.-
   24 UDP-N-acetylglucosamine + Isoheptadecanoyllipoteichoic acid (n=24), linked, unsubstituted -> 24 UDP + Isoheptadecanoyllipoteichoic acid (n=24), linked, N-acetyl-D-glucosamine  (cytosol)

75. anteisoheptadecanoyl-glycerol-3-phosphate O-acyltransferase, EC 2.3.1.15
   Glycerol-3-phosphate + fa12coa -> CoA + 1-anteisoheptadecanoyl-sn-glycerol 3-phosphate  (cytosol)

76. Lysophospholipase L2 (2-acylglycerophosphotidate, n-C18:0), EC 3.1.1.5
   2 H+ + Glycerol-3-phosphate + ocdca -> H2O + 2-octadecanoyl-sn-glycerol 3-phosphate  (cytosol)

77. Phospholipase A1 (phosphatidate, n-C18:0) (periplasm), EC 3.1.1.32
   H+ + ocdca + 2-octadecanoyl-sn-glycerol 3-phosphate -> H2O + 1,2-dioctadecanoyl-sn-glycerol 3-phosphate  (cytosol)

78. CDP-diacylglycerol synthetase (n-C18:0), EC 2.7.7.41
   CTP + 1,2-dioctadecanoyl-sn-glycerol 3-phosphate <-> PPi + H+ + CDP-1,2-dioctadecanoylglycerol  (cytosol)
   Genes: 1587__SBML_DOT5SBML_DOT__peg_._526

79. Phosphatidate phosphatase (n-C18:0), EC 3.1.3.4
   H2O + 1,2-dioctadecanoyl-sn-glycerol 3-phosphate -> Phosphate + H+ + 1,2-Diacyl-sn-glycerol dioctadecanoyl  (cytosol)

80. stearoyl-UDP-glucosyltransferase (monoglucosyl)
   UDP-glucose + 1,2-Diacyl-sn-glycerol dioctadecanoyl -> UDP + Monoglucosyl-1,2 distearoylglycerol  (cytosol)

81. stearoyl-UDP-glucosyltransferase (diglucosyl)
   UDP-glucose + Monoglucosyl-1,2 distearoylglycerol -> UDP + Diglucosyl-1,2 distearoylglycerol  (cytosol)

82. stearoyl-lipoteichoic acid synthesis (n=24), linked, unsubstituted, EC 2.7.8.12
   24 CDPglycerol + Diglucosyl-1,2 distearoylglycerol <-> 24 CMP + 24 H+ + Stearoyllipoteichoic acid (n=24), linked, unsubstituted  (cytosol)
   Genes: 1587__SBML_DOT5SBML_DOT__peg_._1457

83. stearoyl-lipoteichoic acid synthesis (n=24), linked, glucose substituted, EC 2.4.1.52
   24 UDP-glucose + Stearoyllipoteichoic acid (n=24), linked, unsubstituted <-> 24 UDP + Stearoyllipoteichoic acid (n=24), linked, glucose substituted  (cytosol)
   Genes: 1587__SBML_DOT5SBML_DOT__peg_._1465

84. stearoyl-lipoteichoic acid synthesis (n=24), unlinked, D-alanine substituted
   24 ATP + 24 D-Alanine + Stearoyllipoteichoic acid (n=24), linked, unsubstituted -> 24 PPi + 24 AMP + 48 H+ + Stearoyllipoteichoic acid (n=24), linked, D-alanine substituted  (cytosol)
   Genes: 1587__SBML_DOT5SBML_DOT__peg_._2039

85. stearoyl-lipoteichoic acid synthesis (n=24), linked, N-acetylglucosamine substituted, EC 2.7.8.-
   24 UDP-N-acetylglucosamine + Stearoyllipoteichoic acid (n=24), linked, unsubstituted -> 24 UDP + Stearoyllipoteichoic acid (n=24), linked, N-acetyl-D-glucosamine  (cytosol)

86. anteisoheptadecanoyl-CDPdiacylglycerol-serine O-phosphatidyltransferase, EC 2.7.8.8
   L-Serine + CDP-1,2-dianteisoheptadecanoylglycerol -> CMP + 2 H+ + Dianteisoheptadecanoylphosphatidylserine  (cytosol)

87. anteisoheptadecanoyl-phosphatidylserine decarboxylase, EC 4.1.1.65
   2 H+ + Dianteisoheptadecanoylphosphatidylserine -> CO2 + Dianteisoheptadecanoylphosphatidylethanolamine  (cytosol)

88. anteisoheptadecanoyl-phosphatidic acid phosphatase, EC 3.1.3.4
   H2O + 1,2-dianteisoheptadecanoyl-sn-glycerol 3-phosphate -> Phosphate + H+ + 1,2-Dianteisoheptadecanoyl-sn-glycerol  (cytosol)

89. anteisoheptadecanoyl-UDP-glucosyltransferase (monoglucosyl)
   UDP-glucose + 1,2-Dianteisoheptadecanoyl-sn-glycerol -> UDP + Monoglucosyl-1,2 dianteisoheptadecanoylglycerol  (cytosol)

90. anteisoheptadecanoyl-UDP-glucosyltransferase (diglucosyl)
   UDP-glucose + Monoglucosyl-1,2 dianteisoheptadecanoylglycerol -> UDP + Diglucosyl-1,2 dianteisoheptadecanoylglycerol  (cytosol)

91. anteisoheptadecanoyl-lipoteichoic acid synthesis (n=24), linked, unsubstituted, EC 2.7.8.12
   24 CDPglycerol + Diglucosyl-1,2 dianteisoheptadecanoylglycerol <-> 24 CMP + 24 H+ + Anteisoheptadecanoyllipoteichoic acid (n=24), linked, unsubstituted  (cytosol)
   Genes: 1587__SBML_DOT5SBML_DOT__peg_._1457

92. anteisoheptadecanoyl-lipoteichoic acid synthesis (n=24), linked, glucose substituted, EC 2.4.1.52
   24 UDP-glucose + Anteisoheptadecanoyllipoteichoic acid (n=24), linked, unsubstituted <-> 24 UDP + Anteisoheptadecanoyllipoteichoic acid (n=24), linked, glucose substituted  (cytosol)
   Genes: 1587__SBML_DOT5SBML_DOT__peg_._1465

93. anteisoheptadecanoyl-lipoteichoic acid synthesis (n=24), unlinked, D-alanine substituted
   24 ATP + 24 D-Alanine + Anteisoheptadecanoyllipoteichoic acid (n=24), linked, unsubstituted -> 24 PPi + 24 AMP + 48 H+ + Anteisoheptadecanoyllipoteichoic acid (n=24), linked, D-alanine substituted  (cytosol)
   Genes: 1587__SBML_DOT5SBML_DOT__peg_._2039

94. anteisoheptadecanoyl-lipoteichoic acid synthesis (n=24), linked, N-acetylglucosamine substituted, EC 2.7.8.-
   24 UDP-N-acetylglucosamine + Anteisoheptadecanoyllipoteichoic acid (n=24), linked, unsubstituted -> 24 UDP + Anteisoheptadecanoyllipoteichoic acid (n=24), linked, N-acetyl-D-glucosamine  (cytosol)

95. 12-methyl-tetra-decanoyl-ACP:[acyl-carrier-protein] transferase, EC 2.3.1.0
   CoA + 2 H+ + 12-methyl-tetra-decanoyl-ACP <-> fa4coa + ACP  (cytosol)
   Genes: 1587__SBML_DOT5SBML_DOT__peg_._2209

96. 12-methyl-tridecanoyl-ACP:[acyl-carrier-protein] transferase, EC 2.3.1.0
   CoA + 2 H+ + 12-methyl-tridecanoyl-ACP <-> fa1coa + ACP  (cytosol)
   Genes: 1587__SBML_DOT5SBML_DOT__peg_._2209

97. 15-methyl-hexa-decanoyl-ACP:[acyl-carrier-protein] transferase, EC 2.3.1.0
   CoA + 2 H+ + 15-methyl-hexa-decanoyl-ACP <-> fa11coa + ACP  (cytosol)
   Genes: 1587__SBML_DOT5SBML_DOT__peg_._2209

98. 14-methyl-pentadecanoyl-ACP:[acyl-carrier-protein] transferase, EC 2.3.1.0
   CoA + 2 H+ + 14-methyl-pentadecanoyl-ACP <-> fa6coa + ACP  (cytosol)
   Genes: 1587__SBML_DOT5SBML_DOT__peg_._2209

99. 3-methylbutanoyl-CoA:[acyl-carrier-protein] transferase, EC 2.3.1.0
   Isovaleryl-CoA + ACP <-> CoA + H+ + isovaleryl-ACP  (cytosol)
   Genes: 1587__SBML_DOT5SBML_DOT__peg_._2209

100. 3-methylbutanoyl-ACP:malonyl-[acyl-carrier-protein] C-acyltransferase (decarboxylating), EC 2.3.1.0
   Malonyl-acyl-carrierprotein- + isovaleryl-ACP -> CO2 + ACP + 5-methyl-3-oxo-hexanoyl-ACP  (cytosol)
   Genes: (1587__SBML_DOT5SBML_DOT__peg_._1605 or 1587__SBML_DOT5SBML_DOT__peg_._2211) and 1587__SBML_DOT5SBML_DOT__peg_._2207

101. 5-methyl-3-oxo-hexanoyl-ACP:NADP+ oxidoreductase, EC 1.1.1.0
   NADPH + H+ + 5-methyl-3-oxo-hexanoyl-ACP -> NADP + 5-methyl-3-hydroxy-hexanoyl-ACP  (cytosol)

102. 5-methyl-3-hydroxy-hexanoyl-ACP hydro-lyase, EC 4.2.1.0
   5-methyl-3-hydroxy-hexanoyl-ACP -> H2O + 5-methyl-trans-hex-2-enoyl-ACP  (cytosol)

103. 5-methyl-trans-hex-2-enoyl-ACP:NAD+ oxidoreductase (A-specific), EC 1.3.1.0
   NADH + H+ + 5-methyl-trans-hex-2-enoyl-ACP -> NAD + 5-methyl-hexanoyl-ACP  (cytosol)
   Genes: 1587__SBML_DOT5SBML_DOT__peg_._2217

104. 5-methyl-hexanoyl-ACP:malonyl-[acyl-carrier-protein] C-acyltransferase (decarboxylating), EC 2.3.1.0
   Malonyl-acyl-carrierprotein- + 5-methyl-hexanoyl-ACP -> CO2 + ACP + 7-methyl-3-oxo-octanoyl-ACP  (cytosol)
   Genes: (1587__SBML_DOT5SBML_DOT__peg_._1605 or 1587__SBML_DOT5SBML_DOT__peg_._2211) and 1587__SBML_DOT5SBML_DOT__peg_._2207

105. 7-methyl-3-oxo-octanoyl-ACP:NADP+ oxidoreductase, EC 1.1.1.0
   NADPH + H+ + 7-methyl-3-oxo-octanoyl-ACP -> NADP + 7-methyl-3-hydroxy-octanoyl-ACP  (cytosol)

106. 7-methyl-3-hydroxy-octanoyl-ACP hydro-lyase, EC 4.2.1.0
   7-methyl-3-hydroxy-octanoyl-ACP -> H2O + 7-methyl-trans-oct-2-enoyl-ACP  (cytosol)

107. 7-methyl-trans-oct-2-enoyl-ACP:NAD+ oxidoreductase (A-specific), EC 1.3.1.0
   NADH + H+ + 7-methyl-trans-oct-2-enoyl-ACP -> NAD + 7-methyl-octanoyl-ACP  (cytosol)
   Genes: 1587__SBML_DOT5SBML_DOT__peg_._2217

108. 7-methyl-octanoyl-ACP:malonyl-[acyl-carrier-protein] C-acyltransferase (decarboxylating), EC 2.3.1.0
   Malonyl-acyl-carrierprotein- + 7-methyl-octanoyl-ACP -> CO2 + ACP + 9-methyl-3-oxo-decanoyl-ACP  (cytosol)
   Genes: (1587__SBML_DOT5SBML_DOT__peg_._1605 or 1587__SBML_DOT5SBML_DOT__peg_._2211) and 1587__SBML_DOT5SBML_DOT__peg_._2207

109. 9-methyl-3-oxo-decanoyl-ACP:NADP+ oxidoreductase, EC 1.1.1.0
   NADPH + H+ + 9-methyl-3-oxo-decanoyl-ACP -> NADP + 9-methyl-3-hydroxy-decanoyl-ACP  (cytosol)

110. 9-methyl-3-hydroxy-decanoyl-ACP hydro-lyase, EC 4.2.1.0
   9-methyl-3-hydroxy-decanoyl-ACP -> H2O + 9-methyl-trans-dec-2-enoyl-ACP  (cytosol)

111. 9-methyl-trans-dec-2-enoyl-ACP:NAD+ oxidoreductase (A-specific), EC 1.3.1.0
   NADH + H+ + 9-methyl-trans-dec-2-enoyl-ACP -> NAD + 9-methyl-decanoyl-ACP  (cytosol)
   Genes: 1587__SBML_DOT5SBML_DOT__peg_._2217

112. 9-methyl-decanoyl-ACP:malonyl-[acyl-carrier-protein] C-acyltransferase (decarboxylating), EC 2.3.1.0
   Malonyl-acyl-carrierprotein- + 9-methyl-decanoyl-ACP -> CO2 + ACP + 11-methyl-3-oxo-dodecanoyl-ACP  (cytosol)
   Genes: (1587__SBML_DOT5SBML_DOT__peg_._1605 or 1587__SBML_DOT5SBML_DOT__peg_._2211) and 1587__SBML_DOT5SBML_DOT__peg_._2207

113. 11-methyl-3-oxo-dodecanoyl-ACP:NADP+ oxidoreductase, EC 1.1.1.0
   NADPH + H+ + 11-methyl-3-oxo-dodecanoyl-ACP -> NADP + 11-methyl-3-hydroxy-dodecanoyl-ACP  (cytosol)

114. 11-methyl-3-hydroxy-dodecanoyl-ACP hydro-lyase, EC 4.2.1.0
   11-methyl-3-hydroxy-dodecanoyl-ACP -> H2O + 11-methyl-trans-dodec-2-enoyl-ACP  (cytosol)

115. 11-methyl-trans-dodec-2-enoyl-ACP:NAD+ oxidoreductase (A-specific), EC 1.3.1.0
   NADH + H+ + 11-methyl-trans-dodec-2-enoyl-ACP -> NAD + 11-methyl-dodecanoyl-ACP  (cytosol)
   Genes: 1587__SBML_DOT5SBML_DOT__peg_._2217

116. 11-methyl-dodecanoyl-ACP:malonyl-[acyl-carrier-protein] C-acyltransferase (decarboxylating), EC 2.3.1.0
   Malonyl-acyl-carrierprotein- + 11-methyl-dodecanoyl-ACP -> CO2 + ACP + 13-methyl-3-oxo-tetra-decanoyl-ACP  (cytosol)
   Genes: (1587__SBML_DOT5SBML_DOT__peg_._1605 or 1587__SBML_DOT5SBML_DOT__peg_._2211) and 1587__SBML_DOT5SBML_DOT__peg_._2207

117. 13-methyl-3-oxo-tetra-decanoyl-ACP:NADP+ oxidoreductase, EC 1.1.1.0
   NADPH + H+ + 13-methyl-3-oxo-tetra-decanoyl-ACP -> NADP + 13-methyl-3-hydroxy-tetra-decanoyl-ACP  (cytosol)

118. 13-methyl-3-hydroxy-tetra-decanoyl-ACP hydro-lyase, EC 4.2.1.0
   13-methyl-3-hydroxy-tetra-decanoyl-ACP -> H2O + 13-methyl-trans-tetra-dec-2-enoyl-ACP  (cytosol)

119. 13-methyl-trans-tetra-dec-2-enoyl-ACP:NAD+ oxidoreductase (A-specific), EC 1.3.1.0
   NADH + H+ + 13-methyl-trans-tetra-dec-2-enoyl-ACP -> NAD + 13-methyl-tetra-decanoyl-ACP  (cytosol)
   Genes: 1587__SBML_DOT5SBML_DOT__peg_._2217

120. 13-methyl-tetra-decanoyl-ACP:malonyl-[acyl-carrier-protein] C-acyltransferase (decarboxylating), EC 2.3.1.0
   Malonyl-acyl-carrierprotein- + 13-methyl-tetra-decanoyl-ACP -> CO2 + ACP + 15-methyl-3-oxo-hexa-decanoyl-ACP  (cytosol)
   Genes: (1587__SBML_DOT5SBML_DOT__peg_._1605 or 1587__SBML_DOT5SBML_DOT__peg_._2211) and 1587__SBML_DOT5SBML_DOT__peg_._2207

121. 15-methyl-3-oxo-hexa-decanoyl-ACP:NADP+ oxidoreductase, EC 1.1.1.0
   NADPH + H+ + 15-methyl-3-oxo-hexa-decanoyl-ACP -> NADP + 15-methyl-3-hydroxy-hexa-decanoyl-ACP  (cytosol)

122. 15-methyl-3-hydroxy-hexa-decanoyl-ACP hydro-lyase, EC 4.2.1.0
   15-methyl-3-hydroxy-hexa-decanoyl-ACP -> H2O + 15-methyl-trans-hexa-dec-2-enoyl-ACP  (cytosol)

123. 15-methyl-trans-hexa-dec-2-enoyl-ACP:NAD+ oxidoreductase (A-specific), EC 1.3.1.0
   NADH + H+ + 15-methyl-trans-hexa-dec-2-enoyl-ACP -> NAD + 15-methyl-hexa-decanoyl-ACP  (cytosol)
   Genes: 1587__SBML_DOT5SBML_DOT__peg_._2217

124. 4-methyl-3-oxo-hexanoyl-ACP:NADP+ oxidoreductase, EC 1.1.1.0
   NADPH + H+ + 4-methyl-3-oxo-hexanoyl-ACP -> NADP + 4-methyl-3-hydroxy-hexanoyl-ACP  (cytosol)

125. 4-methyl-3-hydroxy-hexanoyl-ACP hydro-lyase, EC 4.2.1.0
   4-methyl-3-hydroxy-hexanoyl-ACP -> H2O + 4-methyl-trans-hex-2-enoyl-ACP  (cytosol)

126. 4-methyl-trans-hex-2-enoyl-ACP:NAD+ oxidoreductase (A-specific), EC 1.3.1.0
   NADH + H+ + 4-methyl-trans-hex-2-enoyl-ACP -> NAD + 4-methyl-hexanoyl-ACP  (cytosol)
   Genes: 1587__SBML_DOT5SBML_DOT__peg_._2217

127. 4-methyl-hexanoyl-ACP:malonyl-[acyl-carrier-protein] C-acyltransferase (decarboxylating), EC 2.3.1.0
   Malonyl-acyl-carrierprotein- + 4-methyl-hexanoyl-ACP -> CO2 + ACP + 6-methyl-3-oxo-octanoyl-ACP  (cytosol)
   Genes: (1587__SBML_DOT5SBML_DOT__peg_._1605 or 1587__SBML_DOT5SBML_DOT__peg_._2211) and 1587__SBML_DOT5SBML_DOT__peg_._2207

128. 6-methyl-3-oxo-octanoyl-ACP:NADP+ oxidoreductase, EC 1.1.1.0
   NADPH + H+ + 6-methyl-3-oxo-octanoyl-ACP -> NADP + 6-methyl-3-hydroxy-octanoyl-ACP  (cytosol)

129. 6-methyl-3-hydroxy-octanoyl-ACP hydro-lyase, EC 4.2.1.0
   6-methyl-3-hydroxy-octanoyl-ACP -> H2O + 6-methyl-trans-oct-2-enoyl-ACP  (cytosol)

130. 6-methyl-trans-oct-2-enoyl-ACP:NAD+ oxidoreductase (A-specific), EC 1.3.1.0
   NADH + H+ + 6-methyl-trans-oct-2-enoyl-ACP -> NAD + 6-methyl-octanoyl-ACP  (cytosol)
   Genes: 1587__SBML_DOT5SBML_DOT__peg_._2217

131. 6-methyl-octanoyl-ACP:malonyl-[acyl-carrier-protein] C-acyltransferase (decarboxylating), EC 2.3.1.0
   Malonyl-acyl-carrierprotein- + 6-methyl-octanoyl-ACP -> CO2 + ACP + 8-methyl-3-oxo-decanoyl-ACP  (cytosol)
   Genes: (1587__SBML_DOT5SBML_DOT__peg_._1605 or 1587__SBML_DOT5SBML_DOT__peg_._2211) and 1587__SBML_DOT5SBML_DOT__peg_._2207

132. 8-methyl-3-oxo-decanoyl-ACP:NADP+ oxidoreductase, EC 1.1.1.0
   NADPH + H+ + 8-methyl-3-oxo-decanoyl-ACP -> NADP + 8-methyl-3-hydroxy-decanoyl-ACP  (cytosol)

133. 8-methyl-3-hydroxy-decanoyl-ACP hydro-lyase, EC 4.2.1.0
   8-methyl-3-hydroxy-decanoyl-ACP -> H2O + 8-methyl-trans-dec-2-enoyl-ACP  (cytosol)

134. 8-methyl-trans-dec-2-enoyl-ACP:NAD+ oxidoreductase (A-specific), EC 1.3.1.0
   NADH + H+ + 8-methyl-trans-dec-2-enoyl-ACP -> NAD + 8-methyl-decanoyl-ACP  (cytosol)
   Genes: 1587__SBML_DOT5SBML_DOT__peg_._2217

135. 8-methyl-decanoyl-ACP:malonyl-[acyl-carrier-protein] C-acyltransferase (decarboxylating), EC 2.3.1.0
   Malonyl-acyl-carrierprotein- + 8-methyl-decanoyl-ACP -> CO2 + ACP + 10-methyl-3-oxo-dodecanoyl-ACP  (cytosol)
   Genes: (1587__SBML_DOT5SBML_DOT__peg_._1605 or 1587__SBML_DOT5SBML_DOT__peg_._2211) and 1587__SBML_DOT5SBML_DOT__peg_._2207

136. 10-methyl-3-oxo-dodecanoyl-ACP:NADP+ oxidoreductase, EC 1.1.1.0
   NADPH + H+ + 10-methyl-3-oxo-dodecanoyl-ACP -> NADP + 10-methyl-3-hydroxy-dodecanoyl-ACP  (cytosol)

137. 10-methyl-3-hydroxy-dodecanoyl-ACP hydro-lyase, EC 4.2.1.0
   10-methyl-3-hydroxy-dodecanoyl-ACP -> H2O + 10-methyl-trans-dodec-2-enoyl-ACP  (cytosol)

138. 10-methyl-trans-dodec-2-enoyl-ACP:NAD+ oxidoreductase (A-specific), EC 1.3.1.0
   NADH + H+ + 10-methyl-trans-dodec-2-enoyl-ACP -> NAD + 10-methyl-dodecanoyl-ACP  (cytosol)
   Genes: 1587__SBML_DOT5SBML_DOT__peg_._2217